One subsystem of ppunew (SystemsBioinformatics/pub-data), a genome-scale metabolic model of Pseudomonas putida KT2440: 9 reactions and 9 genes.
The model file names no subsystems; reactions are grouped by the subsystem or pathway that their identifiers have in BiGG, VMH, KEGG or MetaCyc, so a group may be only a fragment of its pathway.

- H2O + S-Adenosyl-L-homocysteine <-> Adenosine + L-Homocysteine in the cytosol. S-Adenosyl-L-homocysteine hydrolase, no gene assigned.
- L-Homocysteine + 5-Methyltetrahydropteroyltri-L-glutamate -> L-Methionine + Tetrahydropteroyltri-L-glutamate in the cytosol. 5-Methyltetrahydropteroyltri-L-glutamate:L-homocysteineS-methyltransferase, encoded by PP2698 [PP_2698] or PP4637 [PP_4637].
- L-Methionine + H2O + ATP -> Pyrophosphate + S-Adenosyl-L-methionine + Orthophosphate in the cytosol. ATP:L-methione S-adenosyltransferase (R), encoded by PP4967 [PP_4967].
- 5-Methyltetrahydrofolate + L-Homocysteine -> L-Methionine + Tetrahydrofolate in the cytosol. 5-Methyltetrahydrofolate:L-homocysteine S-methyltransferase, encoded by PP2375 [PP_2375].
- Acetyl-CoA + L-Homoserine <-> O-Acetyl-L-homoserine + CoA in the cytosol. Homoserine O-acetyltransferase, encoded by PP5097 [PP_5097].
- Acetyl-CoA + L-Serine -> O-Acetyl-L-serine + CoA in the cytosol. L-Serine + Acetyl-CoA >=< O-Acetyl-L-serine + CoA, encoded by PP0228 [PP_0228] or PP0840 [PP_0840].
- Succinyl-CoA + L-Homoserine -> O-Succinyl-L-homoserine + CoA in the cytosol. Succinyl-CoA:L-homoserine O-succinyltransferase, encoded by PP5097 [PP_5097].
- L-Methionine S-oxide + Reduced thioredoxin -> L-Methionine + H2O + Oxidized thioredoxin in the cytosol. L-methionine-S-oxide reductase (trdrd), encoded by PP0336 [PP_0336].
- H2O + 5'-Methylthioadenosine -> 5-Methylthio-D-ribose + Adenine in the cytosol. Methylthioadenosine methylthioribohydrolase, encoded by PP3254 [PP_3254].

Genes: PP5097, PP0228, PP0840, PP2698, PP4637, PP0336, PP4967, PP2375, PP3254

Subsystem: Cysteine and methionine metabolism